One subsystem of AGORA2 Staphylococcus aureus subsp aureus CIG1524, a genome-scale metabolic model of Staphylococcus aureus subsp aureus CIG1524, version 2.01: 10 reactions and 4 genes.

1. DCMP Deaminase, EC 3.5.4.12
   dCMP + H2O + H+ <-> dUMP + Ammonium  (cytosol)
   Genes: DH38_RS13800
   Rhea 22927; KEGG R01663; MetaNetX MNXR97185

2. 5-Nucleotidase (dUMP), EC 3.1.3.5, 3.1.3.89
   dUMP + H2O -> Deoxyuridine + phosphate  (cytosol)
   Genes: DH38_RS06785
   Rhea 29358; KEGG R02102; MetaNetX MNXR102028

3. 5-Nucleotidase (UMP), EC 3.1.3.5
   H2O + UMP -> phosphate + Uridine  (cytosol)
   Genes: DH38_RS06785
   Rhea 29362; KEGG R00963; MetaNetX MNXR102032

4. Pyrimidine-Nucleoside Phosphorylase (Uracil), EC 2.4.2.2, 2.4.2.3
   phosphate + Uridine <-> alpha-D-Ribose 1-phosphate + uracil  (cytosol)
   Genes: DH38_RS16580
   Rhea 24391; KEGG R01876; MetaNetX MNXR103377

5. pyrimidine nucleoside phosphorylase cytosine, EC 2.4.2.2
   cytosine + alpha-D-Ribose 1-phosphate <-> Cytidine + phosphate  (cytosol)
   Genes: DH38_RS16580
   MetaNetX MNXR4547

6. Cytidine Deaminase, EC 3.5.4.5
   Cytidine + H2O + H+ -> Ammonium + Uridine  (cytosol)
   Genes: DH38_RS13705
   Rhea 16072; KEGG R01878; MetaNetX MNXR97039

7. 5-Nucleotidase (dCMP), EC 3.1.3.5, 3.1.3.89
   dCMP + H2O -> Deoxycytidine + phosphate  (cytosol)
   Genes: DH38_RS06785
   Rhea 29366; KEGG R01664; MetaNetX MNXR102033

8. Deoxycytidine Deaminase, EC 3.5.4.5
   Deoxycytidine + H2O + H+ -> Deoxyuridine + Ammonium  (cytosol)
   Genes: DH38_RS13705
   Rhea 13436; KEGG R02485; MetaNetX MNXR97207

9. 5-Nucleotidase (CMP), EC 3.1.3.5, 3.1.3.91
   CMP + H2O -> Cytidine + phosphate  (cytosol)
   Genes: DH38_RS06785
   Rhea 29370; KEGG R00511; MetaNetX MNXR102034

10. 5-Nucleotidase (dTMP), EC 3.1.3.35, 3.1.3.5, 3.1.3.89
   dTMP + H2O -> phosphate + Thymidine  (cytosol)
   Genes: DH38_RS06785
   Rhea 11083; KEGG R01569; MetaNetX MNXR102035

Subsystem: Pyrimidine catabolism